HOT1A3_Union_nogap_model_SEED_model (wosnat/HOT1A3-model): Polyketide sugar unit biosynthesis
Organism: an organism or community that the file does not name
6 reactions and 5 genes.
The model file names no subsystems; reactions are grouped by the subsystem or pathway that their identifiers have in BiGG, VMH, KEGG or MetaCyc, so a group may be only a fragment of its pathway.

1. dTDP 4 dehydro 6 deoxy alpha D glucopyranose dTDP 3 dehydro 6 deoxy alpha D glucopyranose isomerase, EC 5.3.2.4
   dTDP-4-oxo-6-deoxy-D-glucose ⇌ dTDP-3-oxo-6-deoxy-alpha-D-glucose  (cytosol_0)
   Genes: ACZ81_RS11880

2. TDP-4-keto-6-deoxyhexose 3,4-isomerase, EC 5.3.1.-
   dTDP-4-oxo-2,6-dideoxy-L-mannose ⇌ dTDP 1-ester with 2,6-dideoxy-L-erythro-hexopyranos-3-ulose  (cytosol_0)
   Genes: ACZ81_RS11880

3. 4 6 Dideoxy 4 oxo dTDP D glucose 2 3 hydro lyase dTDP 3 4 dioxo 2 6 dideoxy D glucose forming, EC 4.2.1.-, 4.2.1.159
   dTDP-4-oxo-6-deoxy-D-glucose ⇌ H2O + dTDP-3,4-dioxo-2,6-dideoxy-D-glucose  (cytosol_0)
   Genes: ACZ81_RS00075

4. S adenosyl L methionine dTDP 4 oxo 2 6 dideoxy L mannose 3 C methyltransferase, EC 2.1.1.-
   S-Adenosyl-L-methionine + dTDP-4-oxo-2,6-dideoxy-L-mannose ⇌ S-Adenosyl-homocysteine + H+ + dTDP-3-methyl-4-oxo-2,6-dideoxy-L-glucose  (cytosol_0)
   Genes: ACZ81_RS13490 or ACZ81_RS08365

5. rxn04290, EC 4.2.1.-
   dTDP-4-oxo-6-deoxy-D-glucose ⇌ H2O + H+ + dTDP 1-ester with (6R)-5,6-dihydro-4-hydroxy-6-methyl-5-oxo-2H-pyran  (cytosol_0)
   Genes: ACZ81_RS00075

6. dTDP-4-amino-4,6-dideoxy-D-glucose ammonia-lyase(dTDP-3-oxo-4,6-dideoxy-D-glucose-forming), EC 4.3.1.-
   dTDP-4-amino-4,6-dideoxy-D-glucose ⇌ NH3 + dTDP-3-oxo-4,6-dideoxy-D-glucose  (cytosol_0)
   Genes: ACZ81_RS11375

Genes: ACZ81_RS11880, ACZ81_RS00075, ACZ81_RS13490, ACZ81_RS08365, ACZ81_RS11375